# Cardiolipin Biosynthesis CL(a-13:0/i-18:0/i-21:0/i-24:0) (SMP0047476, PW048382)

Organism: Homo sapiens
Category: Disease

## Summary
Cardiolipin (CL) is an important component of the inner mitochondrial membrane where it constitutes about 20% of the total lipid composition. It is essential for the optimal function of numerous enzymes that are involved in mitochondrial energy metabolism. (Wikipedia) Cardiolipin biosynthesis occurs mainly in the mitochondria, but there also exists an alternative synthesis route for CDP-diacylglycerol that takes place in the endoplasmic reticulum. This second route may supplement this pathway. All membrane-localized enzymes are coloured dark green in the image. First, dihydroxyacetone phosphate (or glycerone phosphate) from glycolysis is used by the cytosolic enzyme glycerol-3-phosphate dehydrogenase [NAD(+)] to synthesize sn-glycerol 3-phosphate. Second, the mitochondrial outer membrane enzyme glycerol-3-phosphate acyltransferase esterifies an acyl-group to the sn-1 position of sn-glycerol 3-phosphate to form 1-acyl-sn-glycerol 3-phosphate (lysophosphatidic acid or LPA). Third, the enzyme 1-acyl-sn-glycerol-3-phosphate acyltransferase converts LPA into phosphatidic acid (PA or 1,2-diacyl-sn-glycerol 3-phosphate) by esterifying an acyl-group to the sn-2 position of the glycerol backbone. PA is then transferred to the inner mitochondrial membrane to continue cardiolipin synthesis. Fourth, magnesium-dependent phosphatidate cytidylyltransferase catalyzes the conversion of PA into CDP-diacylglycerol. Fifth, CDP-diacylglycerol--glycerol-3-phosphate 3-phosphatidyltransferase synthesizes phosphatidylglycerophosphate (PGP). Sixth, phosphatidylglycerophosphatase and protein-tyrosine phosphatase dephosphorylates PGP to form phosphatidylglycerol (PG). Last, cardiolipin synthase catalyzes the synthesis of cardiolipin by transferring a phosphatidyl group from a second CDP-diacylglycerol to PG. It requires a divalent metal cation cofactor. Newly synthesized cardiolipins undergo remodeling, a process carried out by the enzyme tafazzin. A mutated tafazzin gene disrupts this post-synthetic remodeling and causes Barth syndrome (BTHS), an X-linked human disease (PMID: 16973164). BTHS patients seem to lack acyl specificity and consequently, many potential cardiolipin species can exist (PMID: 16226238).

## Proteins
Phosphatidate cytidylyltransferase 2 (CDS2, O95674); Cardiolipin synthase (CRLS1, Q9UJA2); CDP-diacylglycerol--glycerol-3-phosphate 3-phosphatidyltransferase, mitochondrial (PGS1, Q32NB8); Glycerol-3-phosphate acyltransferase 1, mitochondrial (GPAM, Q9HCL2); Glycerol-3-phosphate dehydrogenase [NAD(+)], cytoplasmic (GPD1, P21695); Phosphatidylglycerophosphatase and protein-tyrosine phosphatase 1 (PTPMT1, Q8WUK0); 1-acyl-sn-glycerol-3-phosphate acyltransferase epsilon (AGPAT5, Q9NUQ2)

## Metabolites
Anteisotridecanoyl-CoA; CDP-DG(a-13:0/i-18:0); CDP-DG(i-21:0/i-24:0); CL(a-13:0/i-18:0/i-21:0/i-24:0); Coenzyme A; Cytidine monophosphate; Cytidine triphosphate; Dihydroxyacetone phosphate; Glycerol 3-phosphate; Hydrogen Ion; Isooctadecanoyl-CoA; LPA(a-13:0/0:0); NAD; NADH; PA(a-13:0/i-18:0); PG(a-13:0/i-18:0); PGP(a-13:0/i-18:0); Phosphate; Pyrophosphate; Water

## Reactions and transport
1. NADH + Dihydroxyacetone phosphate + Hydrogen Ion => NAD + Glycerol 3-phosphate; enzyme: Glycerol-3-phosphate dehydrogenase [NAD(+)], cytoplasmic (GPD1)
2. Anteisotridecanoyl-CoA + Glycerol 3-phosphate => Coenzyme A + LPA(a-13:0/0:0); enzyme: Glycerol-3-phosphate acyltransferase 1, mitochondrial (GPAM)
3. Isooctadecanoyl-CoA + LPA(a-13:0/0:0) => Coenzyme A + PA(a-13:0/i-18:0); enzyme: 1-acyl-sn-glycerol-3-phosphate acyltransferase epsilon (AGPAT5)
4. Cytidine triphosphate + PA(a-13:0/i-18:0) => CDP-DG(a-13:0/i-18:0) + Pyrophosphate; enzyme: Phosphatidate cytidylyltransferase 2 (CDS2); EC 2.7.7.41
5. CDP-DG(a-13:0/i-18:0) + Glycerol 3-phosphate => Cytidine monophosphate + PGP(a-13:0/i-18:0); enzyme: CDP-diacylglycerol--glycerol-3-phosphate 3-phosphatidyltransferase, mitochondrial (PGS1); EC 2.7.8.5
6. Water + PGP(a-13:0/i-18:0) => PG(a-13:0/i-18:0) + Phosphate; enzyme: Phosphatidylglycerophosphatase and protein-tyrosine phosphatase 1 (PTPMT1)
7. PG(a-13:0/i-18:0) + CDP-DG(i-21:0/i-24:0) => Cytidine monophosphate + CL(a-13:0/i-18:0/i-21:0/i-24:0); enzyme: Cardiolipin synthase (CRLS1)

## Linked pathways
Glycolysis via Dihydroxyacetone phosphate

## References
PMID 16678169, PMID 21173190, PMID 22409430, PMID 18238778, PMID 16460752, PMID 24549054, PMID 7772607, PMID 14702039, PMID 17974005